Path2Models BMID000000141172: Reactions with no subsystem (part 2 of 6)
Organism: Bacillus cereus (strain AH187)
742 reactions and 660 genes.

130. MNXR64085_i, EC 1.1.1.100
   H(+) + a cis,cis-delta11,29-3-oxo-C48:2-[acp] + NADPH <=> a cis,cis-delta11,29-3-hydroxy C48:2-[acp] + NADP(+)  (intracellular)
   Genes: MetaCyc_GHXM_3842_MONOMER

131. MNXR64091_i, EC 1.1.1.100
   H(+) + a cis,cis-delta19,31-3-oxo-C50:2-[acp] + NADPH <=> a cis,cis-delta19,31-3-hydroxyC50:2-[acp] + NADP(+)  (intracellular)
   Genes: MetaCyc_GHXM_3842_MONOMER

132. MNXR20965_i, EC 1.1.1.100
   H(+) + a 3-oxo-cis-Δ7-tetradecenoyl-[acp] + NADPH <=> a 3R-hydroxy cis Δ7-tetradecenoyl-[acp] + NADP(+)  (intracellular)
   Genes: MetaCyc_GHXM_3842_MONOMER

133. MNXR20966_i, EC 4.2.1.59
   a 3R-hydroxy cis Δ7-tetradecenoyl-[acp] <=> a trans-Δ3-cis-Δ7-tetradecenoyl-[acp] + H2O  (intracellular)

134. MNXR20967_i, EC 1.3.1.10
   H(+) + a trans-Δ3-cis-Δ7-tetradecenoyl-[acp] + NADPH <=> a cis-Δ7-tetradecenoyl-[acp] + NADP(+)  (intracellular)

135. MNXR37316_i, EC 2.3.1.41
   a 3-oxo-cis-Δ9-hexadecenoyl-[acp] + CO(2) + holo-[acyl-carrier protein] <=> a cis-Δ7-tetradecenoyl-[acp] + a malonyl-[acp]  (intracellular)
   Genes: MetaCyc_GHXM_1296_MONOMER or MetaCyc_GHXM_1297_MONOMER

136. MNXR64009_i, EC 2.3.1.41
   a cis-delta17-C36:1-[acp] + a malonyl-[acp] <=> a cis-delta19-3-oxo-C38:1-[acp] + CO(2) + holo-[acyl-carrier protein]  (intracellular)
   Genes: MetaCyc_GHXM_1296_MONOMER or MetaCyc_GHXM_1297_MONOMER

137. MNXR64012_i, EC 1.1.1.100
   H(+) + a cis-delta19-3-oxo-C38:1-[acp] + NADPH <=> a cis-delta19-3-hydroxyC38:1-[acp] + NADP(+)  (intracellular)

138. MNXR23892_i, EC 1.1.1.100
   H(+) + a 3-oxo-cis-vaccenoyl-[acp] + NADPH <=> a (R)-3-hydroxy-cis-vaccenoyl-[acp] + NADP(+)  (intracellular)

139. MNXR23893_i, EC 4.2.1.59
   a (R)-3-hydroxy-cis-vaccenoyl-[acp] <=> a cis-vaccen-2-enoyl-[acp] + H2O  (intracellular)

140. MNXR64031_i, EC 1.1.1.100
   H(+) + a cis,cis-delta13,25-3-oxo-C44:2-[acp] + NADPH <=> a cis,cis-delta13,25-3-hydroxyC44:2-[acp] + NADP(+)  (intracellular)
   Genes: MetaCyc_GHXM_3842_MONOMER

141. MNXR64043_i, EC 1.1.1.100
   H(+) + a cis-delta21-3-oxo-C40:1-[acp] + NADPH <=> a cis-delta21-3-hydroxyC40:1-[acp] + NADP(+)  (intracellular)

142. MNXR23882_i, EC 1.1.1.100
   H(+) + NADPH + a 3-oxo-palmitoyl-[acp] <=> an (R)-3-hydroxypalmitoyl-[acp] + NADP(+)  (intracellular)

143. MNXR20008_i, EC 4.2.1.59
   H2O + a trans hexadecenoyl-[acp] <=> an (R)-3-hydroxypalmitoyl-[acp]  (intracellular)

144. MNXR64021_i, EC 1.1.1.100
   H(+) + a cis-delta11-3-oxo-C30:1-[acp] + NADPH <=> a cis-delta11-3-hydroxyC30:1-[acp] + NADP(+)  (intracellular)

145. MNXR64035_i, EC 1.1.1.100
   H(+) + a cis-delta9-3-oxo-C28:1-[acp] + NADPH <=> a cis-delta9-3-hydroxyC28:1-[acp] + NADP(+)  (intracellular)

146. MNXR64079_i, EC 1.1.1.100
   H(+) + a cis,cis-delta17,29-3-oxo-C48:2-[acp] + NADPH <=> a cis,cis-delta17,29-3-hydroxyC48:2-[acp] + NADP(+)  (intracellular)
   Genes: MetaCyc_GHXM_3842_MONOMER

147. MNXR21506_i, EC 1.1.1.100
   H(+) + a 3-oxo-glutaryl-[acp] methyl ester + NADPH <=> a 3R-hydroxyglutaryl-[acp] methyl ester + NADP(+)  (intracellular)

148. MNXR21507_i, EC 4.2.1.59
   a 3R-hydroxyglutaryl-[acp] methyl ester <=> an enoylglutaryl-[acp] methyl ester + H2O  (intracellular)

149. MNXR23888_i, EC 1.1.1.100
   H(+) + a 3-oxo-petroslinoyl-[acp] + NADPH <=> a (R)-3-hydroxypetroselinoyl-[acp] + NADP(+)  (intracellular)

150. MNXR64039_i, EC 1.1.1.100
   H(+) + a cis-delta13-3-oxo-C32:1-[acp] + NADPH <=> a cis-delta13-3-hydroxyC32:1-[acp] + NADP(+)  (intracellular)

151. MNXR64051_i, EC 1.1.1.100
   H(+) + a cis-delta15-3-oxo-C34:1-[acp] + NADPH <=> a cis-delta15-3-hydroxyC34:1-[acp] + NADP(+)  (intracellular)

152. MNXR64059_i, EC 1.1.1.100
   H(+) + a cis,cis-delta19,37-3-oxo-C56:2-[acp] + NADPH <=> a cis,cis-delta19,37-3-hydroxy-C56:2-[acp] + NADP(+)  (intracellular)
   Genes: MetaCyc_GHXM_3842_MONOMER

153. MNXR64065_i, EC 1.1.1.100
   H(+) + a cis,cis-delta15,27-3-oxo-C46:2-[acp] + NADPH <=> a cis,cis-delta15,27-3-hydroxyC46:2-[acp] + NADP(+)  (intracellular)
   Genes: MetaCyc_GHXM_3842_MONOMER

154. NADPH:acceptor oxidoreductase (MNXR56260_i), EC 1.6.99.1, 1.6.99.6
   H(+) + NADPH + an oxidized electron acceptor <=> AH2 + NADP(+)  (intracellular)
   Genes: MetaCyc_GHXM_2092_MONOMER

155. MNXR63676_i
   AH2 + benzoylsuccinyl-CoA <=> 2-carboxymethyl-3-hydroxyphenylpropionyl-CoA + an oxidized electron acceptor  (intracellular)
   Genes: MetaCyc_GHXM_5082_MONOMER

156. MNXR62680_i, EC 1.3.99.-
   AH2 + (2E)-3-[(3aS,4S,5R,7aS)-5-hydroxy-7a-methyl-1-oxo-octahydro-1H-inden-4-yl]prop-2-enoyl-CoA <=> 5-hydroxy-3-[(3aS,4S,5R,7aS)-7a-methyl-1,5-dioxo-octahydro-1H-inden-4-yl]propanoyl-CoA + an oxidized electron acceptor  (intracellular)
   Genes: MetaCyc_GHXM_5443_MONOMER

157. MNXR22342_i, EC 1.1.1.145
   H(+) + NADPH + 3-[(3aS,4S,7aS)-7a-methyl-1,5-dioxo-octahydro-1H-inden-4-yl]propanoyl-CoA <=> 5-hydroxy-3-[(3aS,4S,5R,7aS)-7a-methyl-1,5-dioxo-octahydro-1H-inden-4-yl]propanoyl-CoA + NADP(+)  (intracellular)

158. MNXR64073_i, EC 1.1.1.100
   H(+) + a cis,cis-delta9,27-3-oxo-C46:2-[acp] + NADPH <=> a cis,cis-delta9,27-3-hydroxyC46:2-[acp] + NADP(+)  (intracellular)
   Genes: MetaCyc_GHXM_3842_MONOMER

159. NADPH:quinone oxidoreductase (MNXR60400_i), EC 1.6.5.10, 1.6.5.2
   H(+) + a quinone + NADPH <=> a quinol + NADP(+)  (intracellular)
   Genes: MetaCyc_GHXM_1135_MONOMER or MetaCyc_GHXM_2092_MONOMER

160. MNXR37177_i, EC 1.1.5.4
   a quinone + (S)-malate <=> a quinol + oxaloacetate  (intracellular)
   Genes: MetaCyc_GHXM_4660_MONOMER or MetaCyc_GHXM_2962_MONOMER

161. citrate oxaloacetate-lyase (forming acetate from the pro-S carboxymethyl group of citrate) (MNXR1171_i), EC 4.1.3.6
   citrate <=> acetate + oxaloacetate  (intracellular)
   Genes: BCAH187_A2450 or BCAH187_A4720

162. O3-acetyl-L-serine:thiosulfate 2-amino-2-carboxyethyltransferase (reducing, L-cysteine-forming) (MNXR15807_i), EC 2.5.1.47, 2.5.1.49, 4.2.99.8
   H(+) + thioredoxin + trioxidosulfanidosulfate(1-) + O-acetyl-L-serine zwitterion <=> thioredoxin disulfide + acetate + L-cysteine zwitterion + HSO(3)(-)  (intracellular)
   Genes: BCAH187_A0079 or BCAH187_A1954 or BCAH187_A4506 or BCAH187_A5585

163. O3-Acetyl-L-serine acetate-lyase (adding hydrogen sulfide) (MNXR15376_i), EC 2.5.1.47
   2 H(+) + acetate + L-selenocysteine zwitterion <=> H(+) + O-acetyl-L-serine zwitterion + hydrogen selenide  (intracellular)
   Genes: MetaCyc_GHXM_2937_MONOMER or MetaCyc_GHXM_77_MONOMER or MetaCyc_GHXM_1908_MONOMER

164. O-acetyl-L-homoserine:methanethiol 3-amino-3-carboxypropyltransferase (MNXR585_i), EC 2.5.1.49, 4.2.99.10
   H(+) + acetate + L-methionine zwitterion <=> methanethiol + O-acetyl-L-homoserine zwitterion  (intracellular)
   Genes: MetaCyc_GHXM_5509_MONOMER

165. RXN-14007
   1-methylthio-xylulose 5-phosphate: C6H11O7PS + 2 H(+) <=> 1-deoxy-D-xylulose 5-phosphate(2-) + methanethiol  (intracellular)

166. R07464 (MNXR17318_i)
   4-methyl-5-(2-phosphonatooxyethyl)thiazole(2-) <=> C15815 + 1-deoxy-D-xylulose 5-phosphate(2-) + L-tyrosine zwitterion  (intracellular)
   Genes: BCAH187_A0886

167. R07465 (MNXR17319_i)
   2-iminoacetate + C15815 + L-tyrosine zwitterion <=> 4-methyl-5-(2-phosphonatooxyethyl)thiazole(2-)  (intracellular)
   Genes: BCAH187_A0886

168. MNXR24802_i, EC 2.8.1.10
   2-iminoacetate + 1-deoxy-D-xylulose 5-phosphate(2-) + a thiocarboxy-adenylated-[ThiS-Protein] <=> a ThiS sulfur-carrier protein + 2 H2O + (R,Z)- 2-(2-carboxy-4-methylthiazol-5(2H)-ylidene)ethyl phosphate  (intracellular)
   Genes: MetaCyc_GHXM_855_MONOMER

169. MNXR24017_i, EC 2.7.7.73
   diphosphate(3-) + a carboxy-adenylated-[ThiS sulfur-carrier protein] <=> a ThiS sulfur-carrier protein + ATP  (intracellular)

170. MNXR62641_i, EC 2.5.1.3
   2 H(+) + 2-Methyl-4-amino-5-hydroxymethylpyrimidine diphosphate + (R,Z)- 2-(2-carboxy-4-methylthiazol-5(2H)-ylidene)ethyl phosphate <=> diphosphate(3-) + CO(2) + thiamine(1+) monophosphate(2-)  (intracellular)
   Genes: MetaCyc_GHXM_463_MONOMER

171. MNXR64020_i, EC 2.3.1.41
   a cis-delta11-3-oxo-C30:1-[acp] + CO(2) + holo-[acyl-carrier protein] <=> a cis-delta9-C28:1-[acp] + a malonyl-[acp]  (intracellular)
   Genes: MetaCyc_GHXM_1296_MONOMER or MetaCyc_GHXM_1297_MONOMER

172. MNXR64045_i, EC 2.3.1.41
   a cis-delta5-C24:1-[acp] + a malonyl-[acp] <=> a cis-delta7-3-oxo-C26:1-[acp] + CO(2) + holo-[acyl-carrier protein]  (intracellular)
   Genes: MetaCyc_GHXM_1296_MONOMER or MetaCyc_GHXM_1297_MONOMER

173. MNXR64052_i, EC 1.1.1.100
   H(+) + a cis-delta7-3-oxo-C26:1-[acp] + NADPH <=> a cis-delta7-3-hydroxyC26:1-[acp] + NADP(+)  (intracellular)

174. MNXR23878_i, EC 1.1.1.100
   H(+) + NADPH + a 3-oxo-myristoyl-[acp] <=> NADP(+) + an (3R)-3-hydroxymyristoyl-[acp]  (intracellular)

175. MNXR23879_i, EC 4.2.1.59
   H2O + a trans tetradec-2-enoyl-[acp] <=> an (3R)-3-hydroxymyristoyl-[acp]  (intracellular)
   Genes: MetaCyc_GHXM_2899_MONOMER or MetaCyc_GHXM_5378_MONOMER

176. MNXR62581_i, EC 1.6.5.2
   H(+) + plastoquinone-9 + NADPH <=> plastoquinol-9 + NADP(+)  (intracellular)

177. MNXR24130_i, EC 1.1.1.100
   H(+) + a 3-oxo-cis-Δ5-dodecenoyl-[acp] + NADPH <=> a 3R-hydroxy cis Δ5-dodecenoyl-[acp] + NADP(+)  (intracellular)
   Genes: MetaCyc_GHXM_3842_MONOMER

178. MNXR24131_i, EC 4.2.1.59
   a trans-Δ3-cis-Δ5-dodecenoyl-[acp] + H2O <=> a 3R-hydroxy cis Δ5-dodecenoyl-[acp]  (intracellular)

179. MNXR64011_i, EC 1.1.1.100
   H(+) + a cis,cis-delta13,31-3-oxo-C50:2-[acp] + NADPH <=> a cis,cis-delta13,31-3-hydroxy C50:2-[acp] + NADP(+)  (intracellular)
   Genes: MetaCyc_GHXM_3842_MONOMER

180. RXN-14014
   (S)-2,3,4,5-tetrahydrodipicolinate(2-) + NADP(+) + H2O <=> (4S)-4-hydroxy-2,3,4,5-tetrahydro-(2S)-dipicolinate + NADPH + H(+)  (intracellular)
   Genes: MetaCyc_GHXM_1657_MONOMER

181. MNXR23868_i, EC 1.1.1.100
   H(+) + NADPH + a 3-oxo-octanoyl-[acp] <=> a (R)-3-hydroxyoctanoyl-[acp] + NADP(+)  (intracellular)

182. MNXR20007_i, EC 4.2.1.59
   H2O + a trans oct-2-enoyl-[acp] <=> a (R)-3-hydroxyoctanoyl-[acp]  (intracellular)

183. N,N-dimethyl-1,4-phenylenediamine, aniline:NADP+ oxidoreductase (MNXR7361_i), EC 1.7.1.6
   2 H(+) + 4-(dimethylamino)azobenzene + 2 NADPH <=> N,N-dimethyl-1,4-phenylenediamine + 2 NADP(+) + aniline  (intracellular)
   Genes: MetaCyc_GHXM_2304_MONOMER or MetaCyc_GHXM_2339_MONOMER or MetaCyc_GHXM_5513_MONOMER

184. MNXR64037_i, EC 1.1.1.100
   H(+) + a cis,cis-delta9,21-3-oxo-C40:2-[acp] + NADPH <=> a cis,cis-delta9,21-3-hydroxyC40:2-[acp] + NADP(+)  (intracellular)
   Genes: MetaCyc_GHXM_3842_MONOMER

185. MNXR9994_i, EC 1.1.1.201
   H(+) + 3alpha,12alpha-dihydroxy-7-oxo-5beta-cholanate + NADPH <=> 7-epicholate + NADP(+)  (intracellular)

186. 12beta-hydroxysteroid:NADP+ 12-oxidoreductase (MNXR6898_i), EC 1.1.1.238
   H(+) + 3alpha,7alpha-dihydroxy-12-oxo-5beta-cholanate + NADPH <=> 3alpha,7alpha,12beta-trihydroxy-5beta-cholanate + NADP(+)  (intracellular)

187. 3alpha,7alpha,12alpha-trihydroxy-5beta-cholanate:NADP+ 12-oxidoreductase (MNXR7088_i), EC 1.1.1.176
   H(+) + 3alpha,7alpha-dihydroxy-12-oxo-5beta-cholanate + NADPH <=> cholate + NADP(+)  (intracellular)

188. MNXR21502_i, EC 1.1.1.-
   H(+) + NADH(2-) + 3-dehydrocholate <=> cholate + NAD(+)  (intracellular)

189. 3alpha,7alpha,12alpha-Trihydroxy-5beta-cholanate:NAD+ 7-oxidoreductase (MNXR6858_i), EC 1.1.1.159
   H(+) + NADH(2-) + 3alpha,12alpha-dihydroxy-7-oxo-5beta-cholanate <=> cholate + NAD(+)  (intracellular)
   Genes: MetaCyc_GHXM_3525_MONOMER

190. MNXR63912_i, EC 1.6.5.3, 1.6.5.9
   H(+) + NADH(2-) + L-glutamine residue <=> an ubiquinol + NAD(+)  (intracellular)
   Genes: MetaCyc_GHXM_909_MONOMER or MetaCyc_GHXM_5398_MONOMER

191. MNXR64189_i, EC 1.3.5.1
   succinate(2-) + L-glutamine residue <=> an ubiquinol + fumarate(2-)  (intracellular)
   Genes: MetaCyc_GHXM_4578_MONOMER

192. MNXR63984_i
   H(+) + an ubiquinol + (S)-1-pyrroline-5-carboxylate <=> L-proline + L-glutamine residue  (intracellular)
   Genes: MetaCyc_GHXM_329_MONOMER or MetaCyc_GHXM_5085_MONOMER

193. MNXR62271_i, EC 1.1.5.5
   ethanol + L-glutamine residue <=> an ubiquinol + acetaldehyde  (intracellular)
   Genes: MetaCyc_GHXM_4437_MONOMER

194. MNXR63900_i, EC 1.1.5.3
   L-glutamine residue + sn-glycerol 3-phosphate(2-) <=> an ubiquinol + glycerone phosphate  (intracellular)

195. MNXR63906_i, EC 1.10.3.-
   4 H(+) + 2 H2O + 2 L-glutamine residue <=> 4 H(+) + 2 an ubiquinol + dioxygen  (intracellular)
   Genes: MetaCyc_GHXM_1995_MONOMER or MetaCyc_GHXM_1996_MONOMER or MetaCyc_GHXM_4863_MONOMER or MetaCyc_GHXM_4864_MONOMER or MetaCyc_GHXM_5320_MONOMER or MetaCyc_GHXM_5321_MONOMER

196. MNXR62587_i, EC 1.10.3.10, 1.10.3.11
   5 H(+) + 2 H2O + 2 L-glutamine residue <=> 5 H(+) + 2 an ubiquinol + dioxygen  (intracellular)
   Genes: MetaCyc_GHXM_1995_MONOMER or MetaCyc_GHXM_1996_MONOMER or MetaCyc_GHXM_4863_MONOMER or MetaCyc_GHXM_4864_MONOMER or MetaCyc_GHXM_5320_MONOMER or MetaCyc_GHXM_5321_MONOMER

197. MNXR61961_i, EC 1.1.5.2
   beta-D-glucose + L-glutamine residue <=> an ubiquinol + D-glucono-1,5-lactone  (intracellular)

198. MNXR63948_i, EC 1.3.5.2, 1.3.99.11
   (S)-dihydroorotate + L-glutamine residue <=> an ubiquinol + orotate  (intracellular)
   Genes: MetaCyc_GHXM_3876_MONOMER

199. MNXR63940_i, EC 1.7.99.4
   nitrite + H2O + L-glutamine residue <=> an ubiquinol + nitrate  (intracellular)
   Genes: MetaCyc_GHXM_2228_MONOMER or MetaCyc_GHXM_2229_MONOMER or MetaCyc_GHXM_2231_MONOMER

200. MNXR61449_i, EC 1.10.2.2
   2 a reduced c-type cytochrome + L-glutamine residue <=> an ubiquinol + 2 ferricytochrome c  (intracellular)

201. MNXR62045_i, EC 1.6.5.3
   5 H(+) + NADH(2-) + L-glutamine residue <=> 4 H(+) + an ubiquinol + NAD(+)  (intracellular)
   Genes: MetaCyc_GHXM_909_MONOMER or MetaCyc_GHXM_5398_MONOMER or MetaCyc_GHXM_5390_MONOMER or MetaCyc_GHXM_5391_MONOMER or MetaCyc_GHXM_5392_MONOMER or MetaCyc_GHXM_5393_MONOMER or MetaCyc_GHXM_5394_MONOMER or MetaCyc_GHXM_5395_MONOMER or MetaCyc_GHXM_5396_MONOMER or MetaCyc_GHXM_5397_MONOMER or MetaCyc_GHXM_5399_MONOMER or MetaCyc_GHXM_5400_MONOMER

202. MNXR61460_i, EC 1.2.1.27
   H(+) + NADH(2-) + bicarbonate + propanoyl-CoA <=> CoA + H2O + 2-methyl-3-oxopropanoate + NAD(+)  (intracellular)
   Genes: MetaCyc_GHXM_2408_MONOMER

203. MNXR62331_i, EC 1.2.1.27
   H(+) + NADH(2-) + bicarbonate + propanoyl-CoA <=> CoA + H2O + NAD(+) + (S)-methylmalonate semialdehyde  (intracellular)

204. RXN-14056
   (R)-methylmalonate-semialdehyde <=> (S)-methylmalonate semialdehyde  (intracellular)

205. fluoroacetaldehyde:NAD+ oxidoreductase (MNXR8037_i), EC 1.2.1.69
   H2O + fluoroacetaldehyde + NAD(+) <=> 2 H(+) + NADH(2-) + fluoroacetate  (intracellular)

206. MNXR61936_i, EC 1.3.1.76
   2 H(+) + NADH(2-) + sirohydrochlorin <=> H(+) + precorrin-2(7-) + NAD(+)  (intracellular)
   Genes: MetaCyc_GHXM_1549_MONOMER or MetaCyc_GHXM_2242_MONOMER

207. MNXR22664_i
   H(+) + NADH(2-) + dipicolinate <=> NAD(+) + (S)-2,3-dihydrodipicolinate  (intracellular)
   Genes: MetaCyc_GHXM_3793_MONOMER or MetaCyc_GHXM_3794_MONOMER

208. MNXR23948_i, EC 1.3.1.9
   H(+) + NADH(2-) + a crotonyl-[acp] <=> a butyryl-[acp] + NAD(+)  (intracellular)
   Genes: MetaCyc_GHXM_1341_MONOMER

209. MNXR63792_i, EC 2.3.1.41
   H(+) + a butyryl-[acp] + malonyl-CoA <=> CoA + CO(2) + a 3-oxo-hexanoyl-[acp]  (intracellular)
   Genes: MetaCyc_GHXM_1296_MONOMER or MetaCyc_GHXM_1297_MONOMER

210. MNXR37880_i, EC 2.3.1.41
   CO(2) + a 3-oxo-hexanoyl-[acp] + holo-[acyl-carrier protein] <=> a butyryl-[acp] + a malonyl-[acp]  (intracellular)
   Genes: MetaCyc_GHXM_1296_MONOMER or MetaCyc_GHXM_1297_MONOMER

211. MNXR37885_i, EC 2.3.1.41
   CO(2) + a 3-oxo-palmitoyl-[acp] + holo-[acyl-carrier protein] <=> a myristoyl-[acp] + a malonyl-[acp]  (intracellular)

212. MNXR63797_i, EC 2.3.1.41
   H(+) + a myristoyl-[acp] + malonyl-CoA <=> CoA + CO(2) + a 3-oxo-palmitoyl-[acp]  (intracellular)
   Genes: MetaCyc_GHXM_1296_MONOMER or MetaCyc_GHXM_1297_MONOMER

213. MNXR9564_i, EC 1.14.11.34
   H(+) + N(omega)-hydroxyarginine + CO(2) + succinate(2-) <=> 2-oxoglutarate + dioxygen + L-argininium(1+)  (intracellular)

214. MNXR61480_i, EC 1.2.7.3
   CO(2) + 2 reduced ferredoxin + succinyl-CoA <=> CoA + 2 oxidized ferredoxin + 2-oxoglutarate  (intracellular)
   Genes: MetaCyc_GHXM_3765_MONOMER

215. L-glutamate:ferredoxin oxidoreductase (deaminating) (MNXR61343_i), EC 1.4.7.1
   3 H(+) + NH4(+) + 2 reduced ferredoxin + 2-oxoglutarate <=> 2 oxidized ferredoxin + H2O + L-glutamate  (intracellular)
   Genes: MetaCyc_GHXM_561_MONOMER or MetaCyc_GHXM_3624_MONOMER

216. hydrogen:ferredoxin oxidoreductase (MNXR56779_i), EC 1.12.7.2, 1.12.99.-
   2 H(+) + reduced ferredoxin <=> oxidized ferredoxin + H2  (intracellular)

217. MNXR37935_i, EC 6.3.2.17
   a 5,10-methylene-tetrahydrofolate + ATP + L-glutamate <=> a 5,10-methylene-tetrahydrofolate + ADP + phosphate  (intracellular)
   Genes: MetaCyc_GHXM_4522_MONOMER

218. MNXR37110_i, EC 6.3.2.17
   ATP + an N10-formyl-tetrahydrofolate + L-glutamate <=> ADP + an N10-formyl-tetrahydrofolate + phosphate  (intracellular)
   Genes: MetaCyc_GHXM_4522_MONOMER

219. MNXR22734_i, EC 6.3.4.3
   ADP + an N10-formyl-tetrahydrofolate + phosphate <=> a tetrahydrofolate-glutamate + ATP + formate  (intracellular)
   Genes: MetaCyc_GHXM_2154_MONOMER

220. glycinamide ribonucleotide transformylase (MNXR2552_i), EC 2.1.2.-
   H(+) + N(2)-formyl-N(1)-(5-phospho-D-ribosyl)glycinamide(2-) + ADP + phosphate <=> ATP + formate + N(1)-(5-phospho-D-ribosyl)glycinamide(1-)  (intracellular)
   Genes: MetaCyc_GHXM_342_MONOMER

221. Formyl-L-methionyl peptide amidohydrolase (MNXR7342_i), EC 3.5.1.88
   H2O + formyl-L-methionyl peptide <=> H(+) + formate + methionyl peptide  (intracellular)
   Genes: MetaCyc_GHXM_3858_MONOMER or MetaCyc_GHXM_4033_MONOMER

222. MNXR63351_i
   2 H(+) + H2O + dioxygen + 4-Imidazolone-5-propanoate <=> NH4(+) + formate + 4-oxoglutaramate  (intracellular)

223. GTP 7,8-8,9-dihydrolase (MNXR2834_i), EC 3.5.4.16
   H2O + GTP <=> H(+) + formate + 7,8-dihydroneopterin 3'-triphosphate(4-)  (intracellular)
   Genes: MetaCyc_GHXM_1632_MONOMER

224. MNXR22864_i
   H2O + formyl-isoglutamine <=> formate + L-isoglutamine  (intracellular)

225. MNXR37029_i, EC 3.5.1.9
   H2O + N-formylkynurenine <=> 3 H(+) + L-kynurenine zwitterion + formate  (intracellular)
   Genes: MetaCyc_GHXM_2757_MONOMER

226. pyridoxal 5'-phosphate synthase (glutamine hydrolyzing) (MNXR57584_i), EC 4.3.3.6
   H(+) + pyridoxal 5'-phosphate + 4 H2O + phosphate <=> NH4(+) + D-glyceraldehyde 3-phosphate + D-ribose 5-phosphate  (intracellular)
   Genes: MetaCyc_GHXM_15_MONOMER

227. pyridoxal 5'-phosphate synthase (glutamine hydrolyzing) (MNXR59040_i), EC 4.3.3.6
   H(+) + pyridoxal 5'-phosphate + 3 H2O + L-glutamate + phosphate <=> L-glutamine zwitterion + D-glyceraldehyde 3-phosphate + D-ribose 5-phosphate  (intracellular)
   Genes: MetaCyc_GHXM_15_MONOMER

228. MNXR22555_i, EC 1.2.1.3
   H2O + D-glyceraldehyde 3-phosphate + NAD(+) <=> 2 H(+) + NADH(2-) + 3-phospho-D-glycerate  (intracellular)
   Genes: MetaCyc_GHXM_1402_MONOMER or MetaCyc_GHXM_2832_MONOMER or MetaCyc_GHXM_3517_MONOMER or MetaCyc_GHXM_3524_MONOMER

229. MNXR23951_i, EC 1.3.1.9
   H(+) + NADH(2-) + a trans-Δ2-decenoyl-[acp] <=> a decanoyl-[acp] + NAD(+)  (intracellular)
   Genes: MetaCyc_GHXM_1341_MONOMER

230. MNXR37883_i, EC 2.3.1.41
   CO(2) + a 3-oxo-dodecanoyl-[acp] + holo-[acyl-carrier protein] <=> a decanoyl-[acp] + a malonyl-[acp]  (intracellular)
   Genes: MetaCyc_GHXM_1296_MONOMER or MetaCyc_GHXM_1297_MONOMER

231. MNXR63795_i, EC 2.3.1.41
   H(+) + a decanoyl-[acp] + malonyl-CoA <=> CoA + CO(2) + a 3-oxo-dodecanoyl-[acp]  (intracellular)
   Genes: MetaCyc_GHXM_1296_MONOMER or MetaCyc_GHXM_1297_MONOMER

232. MNXR23874_i, EC 1.1.1.100
   H(+) + NADPH + a 3-oxo-dodecanoyl-[acp] <=> a (R)-3-hydroxydodecanoyl-[acp] + NADP(+)  (intracellular)

233. MNXR23875_i, EC 4.2.1.59
   H2O + a trans dodec-2-enoyl-[acp] <=> a (R)-3-hydroxydodecanoyl-[acp]  (intracellular)

234. MNXR64025_i, EC 1.1.1.100
   H(+) + a cis,cis-delta17,35-3-oxo-C54:2-[acp] + NADPH <=> a cis,cis-delta17,35-3-hydroxyC54:2-[acp] + NADP(+)  (intracellular)
   Genes: MetaCyc_GHXM_3842_MONOMER

235. S-(hydroxymethyl)glutathione:NADP+ oxidoreductase (MNXR8605_i), EC 1.1.1.284
   H(+) + NADPH + S-formylglutathionate(1-) <=> S-(hydroxymethyl)glutathione(1-) + NADP(+)  (intracellular)
   Genes: MetaCyc_GHXM_5791_MONOMER

236. MNXR64058_i, EC 1.1.1.100
   H(+) + a cis,cis-delta5,17-3-oxo-C36:2-[acp] + NADPH <=> a cis,cis-delta5,17-3-hydroxyC36:2[acp] + NADP(+)  (intracellular)
   Genes: MetaCyc_GHXM_3842_MONOMER

237. MNXR5632_i, EC 1.1.1.-, 1.1.1.42
   H(+) + oxalatosuccinate(3-) + NADPH <=> D-threo-isocitrate(3-) + NADP(+)  (intracellular)
   Genes: MetaCyc_GHXM_4650_MONOMER

238. MNXR444_i, EC 4.2.1.3
   H2O + cis-aconitate(3-) <=> D-threo-isocitrate(3-)  (intracellular)
   Genes: MetaCyc_GHXM_3585_MONOMER

239. RXN-14047
   citrate <=> D-threo-isocitrate(3-)  (intracellular)
   Genes: MetaCyc_GHXM_3585_MONOMER

240. MNXR3069_i, EC 1.1.1.42
   D-threo-isocitrate(3-) + NADP(+) <=> CO(2) + 2-oxoglutarate + NADPH  (intracellular)
   Genes: MetaCyc_GHXM_4650_MONOMER

241. MNXR64034_i, EC 2.3.1.41
   a cis-delta11-C30:1-[acp] + a malonyl-[acp] <=> a cis-delta13-3-oxo-C32:1-[acp] + CO(2) + holo-[acyl-carrier protein]  (intracellular)
   Genes: MetaCyc_GHXM_1296_MONOMER or MetaCyc_GHXM_1297_MONOMER

242. MNXR38007_i, EC 2.3.1.51
   1-palmitoyl-sn-glycerol 3-phosphate + a palmitoyl-[acp] <=> dipalmitoyl phosphatidate + holo-[acyl-carrier protein]  (intracellular)

243. MNXR64047_i, EC 2.3.1.41
   a cis-delta13-C32:1-[acp] + a malonyl-[acp] <=> a cis-delta15-3-oxo-C34:1-[acp] + CO(2) + holo-[acyl-carrier protein]  (intracellular)
   Genes: MetaCyc_GHXM_1296_MONOMER or MetaCyc_GHXM_1297_MONOMER

244. MNXR63989_i, EC 2.3.1.181
   an octanoyl-[acp] + lipoylprotein <=> a [lipoyl-carrier protein] N6-octanoyl-L-lysine + holo-[acyl-carrier protein]  (intracellular)

245. MNXR63877_i
   ATP + octanoate + lipoylprotein <=> diphosphate(3-) + AMP + a [lipoyl-carrier protein] N6-octanoyl-L-lysine  (intracellular)

246. MNXR63990_i, EC 2.8.1.8
   2 5'-deoxyadenosine + 2 L-methionine zwitterion + a [lipoyl-carrier protein] N6-lipoyl-L-lysine <=> 2 S-adenosyl-L-methionine + a [lipoyl-carrier protein] N6-octanoyl-L-lysine + 2 hydrogen sulfide  (intracellular)
   Genes: MetaCyc_GHXM_5041_MONOMER

247. MNXR57541_i, EC 2.1.1.221
   H(+) + S-adenosyl-L-homocysteine + N1-methylguanine9 in tRNA <=> guanine9 in tRNA + S-adenosyl-L-methionine  (intracellular)
   Genes: MetaCyc_GHXM_3832_MONOMER

248. MNXR57540_i, EC 2.1.1.228
   H(+) + S-adenosyl-L-homocysteine + N1-methylguanine37 in tRNA <=> guanine37 in tRNA + S-adenosyl-L-methionine  (intracellular)
   Genes: MetaCyc_GHXM_3832_MONOMER

249. S-adenosyl-L-methionine:fluoride adenosyltransferase (MNXR8095_i), EC 2.5.1.63
   5'-deoxy-5'-fluoroadenosine + L-methionine zwitterion <=> S-adenosyl-L-methionine + fluoride  (intracellular)

250. MNXR49698_i, EC 2.1.1.-
   S-adenosyl-L-homocysteine + a methylated methyl acceptor <=> S-adenosyl-L-methionine + a demethylated methyl acceptor  (intracellular)

251. MNXR24277_i
   S-adenosyl-L-homocysteine + a methylated ribosomal protein L11 <=> S-adenosyl-L-methionine + a non-methylated ribosomal protein L11  (intracellular)
   Genes: MetaCyc_GHXM_4378_MONOMER

252. MNXR62389_i, EC 2.1.1.197
   S-adenosyl-L-homocysteine + malonyl-CoA methyl ester <=> S-adenosyl-L-methionine + malonyl-CoA  (intracellular)

253. MNXR63793_i, EC 2.3.1.41
   H(+) + a hexanoyl-[acp] + malonyl-CoA <=> CoA + CO(2) + a 3-oxo-octanoyl-[acp]  (intracellular)
   Genes: MetaCyc_GHXM_1296_MONOMER or MetaCyc_GHXM_1297_MONOMER

254. MNXR37881_i, EC 2.3.1.41
   CO(2) + a 3-oxo-octanoyl-[acp] + holo-[acyl-carrier protein] <=> a malonyl-[acp] + a hexanoyl-[acp]  (intracellular)
   Genes: MetaCyc_GHXM_1296_MONOMER or MetaCyc_GHXM_1297_MONOMER

255. MNXR19386_i, EC 2.3.1.180
   CoA + CO(2) + an acetoacetyl-[acp] <=> acetyl-CoA(4-) + a malonyl-[acp]  (intracellular)
   Genes: MetaCyc_GHXM_1903_MONOMER

256. MNXR37931_i
   a cis-Δ3-decenoyl-[acp] + a malonyl-[acp] <=> a 3-oxo-cis-Δ5-dodecenoyl-[acp] + CO(2) + holo-[acyl-carrier protein]  (intracellular)
   Genes: MetaCyc_GHXM_1903_MONOMER

257. MNXR64038_i, EC 2.3.1.41
   a cis-docos-3-enoyl-[acp] + a malonyl-[acp] <=> a cis-delta5-3-oxo-C24:1-[acp] + CO(2) + holo-[acyl-carrier protein]  (intracellular)
   Genes: MetaCyc_GHXM_1296_MONOMER or MetaCyc_GHXM_1297_MONOMER

258. MNXR47463_i, EC 2.3.1.41
   CO(2) + an acetoacetyl-[acp] + holo-[acyl-carrier protein] <=> acetyl-[acyl-carrier protein] + a malonyl-[acp]  (intracellular)
   Genes: MetaCyc_GHXM_1903_MONOMER

259. MNXR62388_i, EC 2.3.1.180
   a 3-oxo-glutaryl-[acp] methyl ester + CoA + CO(2) <=> a malonyl-[acp] + malonyl-CoA methyl ester  (intracellular)

260. MNXR37884_i, EC 2.3.1.41
   CO(2) + a 3-oxo-myristoyl-[acp] + holo-[acyl-carrier protein] <=> a dodecanoyl-[acp] + a malonyl-[acp]  (intracellular)
   Genes: MetaCyc_GHXM_1296_MONOMER or MetaCyc_GHXM_1297_MONOMER

261. MNXR24531_i, EC 2.3.1.41
   CoA + CO(2) + a 3-oxo-behenoyl-[acp] <=> icosanoyl-CoA(4-) + a malonyl-[acp]  (intracellular)
   Genes: MetaCyc_GHXM_1903_MONOMER or MetaCyc_GHXM_1296_MONOMER or MetaCyc_GHXM_1297_MONOMER

262. MNXR37882_i, EC 2.3.1.41
   CO(2) + a 3-oxo-decanoyl-[acp] + holo-[acyl-carrier protein] <=> an octanoyl-[acp] + a malonyl-[acp]  (intracellular)
   Genes: MetaCyc_GHXM_1296_MONOMER or MetaCyc_GHXM_1297_MONOMER

263. MNXR23950_i, EC 1.3.1.9
   H(+) + NADH(2-) + a trans oct-2-enoyl-[acp] <=> an octanoyl-[acp] + NAD(+)  (intracellular)
   Genes: MetaCyc_GHXM_1341_MONOMER

264. MNXR11142_i, EC 1.21.4.-, 1.21.4.1
   H(+) + NADH(2-) + D-proline zwitterion <=> 5-aminopentanoate + NAD(+)  (intracellular)

265. (S)-3-methyl-2-oxopentanoate:NAD+ 2-oxidoreductase (CoA-methylbutanoylating) (MNXR32040_i), EC 1.2.1.-, 1.2.1.25
   CoA + (S)-3-methyl-2-oxovalerate + NAD(+) <=> NADH(2-) + CO(2) + 2-methylbutanoyl-CoA  (intracellular)
   Genes: MetaCyc_GHXM_4227_MONOMER

266. MNXR37192_i, EC 2.3.1.168
   2-methylbutanoyl-CoA + an [apo BCAA dehydrogenase E2 protein] N6-dihydrolipoyl-L-lysine <=> [lipoamide acyltransferase] N6-S-[2-methylbutanoyl]dihydrolipoyl-L-lysine + CoA  (intracellular)